One subsystem of Path2Models BMID000000141427, a genome-scale metabolic model of Chlorobium tepidum (strain ATCC 49652 / DSM 12025 / TLS): 7 reactions and 13 genes.
The model assigns no subsystems; reactions are grouped by the KEGG pathway of their KEGG reaction, so a group may be only a fragment of its pathway. Arrows are two-way because the pipeline did not curate directions.

1. ATP:D-glucose 6-phosphotransferase, EC 2.7.1.1, 2.7.1.2
   H(+) + beta-D-glucose 6-phosphate(2-) + ADP ⇌ ATP + D-glucopyranose  (intracellular)
   Genes: CT2007
   KEGG R00299

2. dTDP-6-deoxy-L-talose:NADP+ 4-oxidoreductase, EC 1.1.1.133, 1.1.1.134
   H(+) + dTDP-4-dehydro-6-deoxy-L-mannose(2-) + NADPH ⇌ NADP(+) + dTDP-6-deoxy-beta-L-mannose  (intracellular)
   Genes: CT0307 or MetaCyc_GHN0_324_MONOMER
   KEGG R02776, R02777

3. dTDP-4-dehydro-6-deoxy-D-glucose 3,5-epimerase, EC 5.1.3.13
   dTDP-4-dehydro-6-deoxy-L-mannose(2-) ⇌ dTDP-4-dehydro-6-deoxy-alpha-D-glucose  (intracellular)
   Genes: CT0306 or MetaCyc_GHN0_323_MONOMER
   KEGG R06514

4. dTDPglucose 4,6-hydro-lyase, EC 4.2.1.46
   H2O + dTDP-4-dehydro-6-deoxy-alpha-D-glucose ⇌ dTDP-alpha-D-glucose  (intracellular)
   Genes: CT0308 or MetaCyc_GHN0_325_MONOMER
   KEGG R06513

5. dTTP:alpha-D-glucose-1-phosphate thymidylyltransferase, EC 2.7.7.24, 2.7.7.33
   H(+) + diphosphate(3-) + dTDP-alpha-D-glucose ⇌ H(+) + dTTP(3-) + alpha-D-glucose 1-phosphate(2-)  (intracellular)
   Genes: CT0305 or CT0727 or MetaCyc_GHN0_322_MONOMER or MetaCyc_GHN0_753_MONOMER
   KEGG R02328

6. 1D-myo-inositol-3-phosphate lyase (isomerizing), EC 5.5.1.4
   beta-D-glucose 6-phosphate(2-) ⇌ 1D-myo-inositol 3-phosphate(2-)  (intracellular)
   KEGG R07324

7. 1D-myo-Inositol 3-phosphate phosphohydrolase, EC 3.1.3.25
   H2O + 1D-myo-inositol 3-phosphate(2-) ⇌ myo-inositol + phosphate  (intracellular)
   Genes: CT1661 or MetaCyc_GHN0_1469_MONOMER
   KEGG R01187

Genes: CT2007, CT1661, MetaCyc_GHN0_1469_MONOMER, CT0307, MetaCyc_GHN0_324_MONOMER, CT0306, MetaCyc_GHN0_323_MONOMER, CT0308, MetaCyc_GHN0_325_MONOMER, CT0305, CT0727, MetaCyc_GHN0_322_MONOMER, MetaCyc_GHN0_753_MONOMER

Subsystem: Streptomycin biosynthesis